MetaCyc:inosine-5'-phosphate biosynthesis II in Arabidopsis thaliana
Subsystem of Model Exported from COBRA Toolbox (emilpaulitz/PCM), a genome-scale metabolic model of Arabidopsis thaliana. It holds 5 reactions and 12 genes.

- H2O, water + Inosine 5-Monophosphate ⇌ 5-Formamidoimidazole-4-carboxamide ribotide in the chloroplast. IMP 1,2-hydrolase (decyclizing) (EC 3.5.4.10), encoded by AT2G35040 or lcl_NC_003071.7_prot_NP_001189681.1_5018 or lcl_NC_003071.7_prot_NP_850240.1_5017.
- H+, proton + 5-amino-1-(5-phosphonato-D-ribosyl)imidazolium-4-carboxylate ⇌ CO2, carbon dioxide + 5-Aminoimidazole ribonucleotide in the chloroplast. 1-(5-phospho-D-ribosyl)-5-amino-4-imidazolecarboxylate carboxy-lyase (EC 4.1.1.21), encoded by AT2G37690 or lcl_NC_003071.7_prot_NP_181305.2_5513.
- CO2, carbon dioxide + 5-Aminoimidazole ribonucleotide → H+, proton + 5-amino-1-(5-phosphonato-D-ribosyl)imidazolium-4-carboxylate in the chloroplast. PIMCAR carboxy-lyase (EC 4.1.1.21), encoded by AT2G37690 or lcl_NC_003071.7_prot_NP_181305.2_5513. KEGG R04209.
- Adenosine 5-triphosphate + Aspartate + 5-amino-1-(5-phosphonato-D-ribosyl)imidazolium-4-carboxylate → Adenosine 5-diphosphate + Orthophosphate + 2 H+, proton + (2S)-2-[5-amino-1-(5-O-phosphonato-beta-D-ribosyl)imidazole-4-carboxamido]succinate in the chloroplast. SAICAR synthetase (EC 6.3.2.6), encoded by PUR7 [AT3G21110] or lcl_NC_003074.8_prot_NP_001030739.1_3957 or lcl_NC_003074.8_prot_NP_001319605.1_3955 or lcl_NC_003074.8_prot_NP_188748.1_3956. KEGG R04591.
- (2S)-2-[5-amino-1-(5-O-phosphonato-beta-D-ribosyl)imidazole-4-carboxamido]succinate → Fumarate + 5-amino-1-(5-phospho-D-ribosyl)imidazole-4-carboxamide in the chloroplast. 1-(5'-phosphoribosyl)-5-amino-4-(N-succinocarboxamide)-imidazole AMP-lyase (EC 4.3.2.2), encoded by lcl_NC_003070.9_prot_NP_001185144.1_6383 or lcl_NC_003070.9_prot_NP_174855.2_6382 or lcl_NC_003075.7_prot_NP_193579.2_3161.

Genes: AT2G35040, lcl_NC_003071.7_prot_NP_001189681.1_5018, lcl_NC_003071.7_prot_NP_850240.1_5017, AT2G37690, lcl_NC_003071.7_prot_NP_181305.2_5513, lcl_NC_003070.9_prot_NP_001185144.1_6383, lcl_NC_003070.9_prot_NP_174855.2_6382, lcl_NC_003075.7_prot_NP_193579.2_3161, PUR7, lcl_NC_003074.8_prot_NP_001030739.1_3957, lcl_NC_003074.8_prot_NP_001319605.1_3955, lcl_NC_003074.8_prot_NP_188748.1_3956